One subsystem of GCA_900106755.1 (dienerlab/2026_strain_course), a genome-scale metabolic model of an organism or community that the file does not name: 5 reactions and 4 genes.

1. D-glucose-6-phosphate aldose-ketose-isomerase, EC 5.3.1.9
   D-glucose-6-phosphate <=> D-fructose-6-phosphate  (cytosol)
   Genes: FNNN01000001_1_104 or FNNN01000008_1_145 or FNNN01000033_1_36

2. beta-D-Glucose 6-phosphate ketol-isomerase, EC 5.3.1.9
   beta-D-Glucose 6-phosphate <=> D-fructose-6-phosphate  (cytosol)
   Genes: FNNN01000001_1_104 or FNNN01000008_1_145 or FNNN01000033_1_36

3. ATP:D-mannose 6-phosphotransferase, EC 2.7.1.1, 2.7.1.2
   ATP + D-Mannose => H+ + ADP + D-mannose-6-phosphate  (cytosol)
   Genes: FNNN01000019_1_24

4. alpha-D-Glucose 6-phosphate ketol-isomerase, EC 5.3.1.9
   D-glucose-6-phosphate <=> beta-D-Glucose 6-phosphate  (cytosol)
   Genes: FNNN01000001_1_104 or FNNN01000008_1_145 or FNNN01000033_1_36

5. alpha-D-Glucose 6-phosphate ketol-isomerase, EC 5.3.1.9
   6-O-phosphonato-alpha-D-glucopyranose <=> 6-O-phosphonato-beta-D-fructofuranose  (cytosol)
   Genes: FNNN01000001_1_104 or FNNN01000008_1_145 or FNNN01000033_1_36

Subsystem: 1,5-anhydrofructose degradation